PWY-8427 in an organism or community that the file does not name
Subsystem of Coprosoma_intestinipullorum_corn_gapFilled_adapted (ParkinsonLab/Chicken_microbiome), a genome-scale metabolic model of an organism or community that the file does not name. It holds 5 reactions and 1 gene.

reaction | equation | compartment | EC | gene rule | PMID
rxn05330_c0: (3R)-3-Hydroxybutanoyl-[acyl-carrier-protein] hydro-lyase | D-3-Hydroxyhexanoyl-[acp] <-> H2O + (2E)-Hexenoyl-[acp] | cytosol | 2.3.1.85, 2.3.1.86 | k141_104_5230_6042 | -
rxn05332_c0: (3R)-3-Hydroxypalmitoyl-[acyl-carrier-protein] hydro-lyase | R-3-hydroxypalmitoyl-acyl-carrierprotein- <-> H2O + (2E)-Hexadecenoyl-[acp] | cytosol | 2.3.1.85, 2.3.1.86 | k141_104_5230_6042 | -
rxn05333_c0: (3R)-3-Hydroxybutanoyl-[acyl-carrier-protein] hydro-lyase | (R)-3-Hydroxydecanoyl-[acyl-carrier protein] <-> H2O + (2E)-Decenoyl-[acp] | cytosol | 2.3.1.85, 2.3.1.86 | k141_104_5230_6042 | -
rxn05334_c0: (3R)-3-Hydroxybutanoyl-[acyl-carrier-protein] hydro-lyase | (R)-3-Hydroxyoctanoyl-[acyl-carrier protein] -> H2O + (2E)-Octenoyl-[acp] | cytosol | 2.3.1.85, 2.3.1.86 | k141_104_5230_6042 | -
rxn05335_c0: (3R)-3-Hydroxypalmitoyl-[acyl-carrier-protein] hydro-lyase | HMA <-> H2O + (2E)-Tetradecenoyl-[acp] | cytosol | 2.3.1.85, 2.3.1.86 | k141_104_5230_6042 | -